1206733.4 (emmamglass/ProbioticsAndWomensHealth): Galactose metabolism
Organism: Nocardia niigatensis NBRC 100131
16 reactions and 15 genes.
The model file names no subsystems; reactions are grouped by the subsystem or pathway that their identifiers have in BiGG, VMH, KEGG or MetaCyc, so a group may be only a fragment of its pathway.
Gene identifiers with a prefix, such as nsr:NS506_06617, appear to be sequence matches in KEGG and can belong to other species.

- D-Tagatose 6-phosphate + ATP <-> D-Tagatose 1,6-biphosphate + ADP + H+ in the cytosol. ATP:D-tagatose-6-phosphate 1-phosphotransferase (EC 2.7.1.11, 2.7.1.144, 2.7.1.56), encoded by nsr:NS506_06617 or nsr:NS506_02312.
- UDP-glucose <-> UDP-galactose in the cytosol. 4-epimerase (EC 5.1.3.2), encoded by kfl:Kfla_2495 or lpil:LIP_3056 or nbr:O3I_041325 or nsr:NS506_05979 or dov:DSCO28_22000 or bsol:FSW04_18620.
- UDP-galactose <-> UDP-D-galacto-1,4-furanose in the cytosol. UDP-D-galactopyranose furanomutase (EC 5.4.99.9), encoded by nod:FOH10_30850.
- Dulcose + NAD <-> D-Tagatose + NADH + H+ in the cytosol. Galactitol:NAD+ 2-oxidoreductase (EC 1.1.1.16), encoded by amn:RAM_17780.
- beta-Lactose + H2O <-> beta D-Galactose + ALPHA-D-GLUCOSE in the cytosol. Lactose galactohydrolase (EC 3.2.1.108), encoded by pms:KNP414_06207.
- Sucrose + H2O <-> D-Fructose + ALPHA-D-GLUCOSE in the cytosol. Sucrose Alpha-Glucohydrolase (EC 3.2.1.10, 3.2.1.20, 3.2.1.26), encoded by nsr:NS506_06944 or dco:SAMEA4475696_1400 or mil:ML5_4286.
- H2O + Stachyose <-> D-Fructose + Manninotriose in the cytosol. Stachyose Fructohydrolase (EC 3.2.1.26), encoded by mil:ML5_4286.
- H2O + Melitose <-> D-Fructose + Melibiose in the cytosol. Raffinose Fructohydrolase (EC 3.2.1.26), encoded by mil:ML5_4286.
- Melibiose + H2O <-> alpha-D-Galactose + ALPHA-D-GLUCOSE in the cytosol. Melibiose Galactohydrolase (EC 3.2.1.22), encoded by msa:Mycsm_05489.
- Melitose + H2O <-> Sucrose + alpha-D-Galactose in the cytosol. R06070 (EC 3.2.1.-, 3.2.1.22), encoded by msa:Mycsm_05489.
- Stachyose + H2O <-> Melitose + alpha-D-Galactose in the cytosol. R03634 (EC 3.2.1.22), encoded by msa:Mycsm_05489.
- Manninotriose + H2O <-> Galactose + Melibiose in the cytosol. Manninotriose Galactohydrolase (EC 3.2.1.22), encoded by msa:Mycsm_05489.
- Galactosylglycerol + H2O <-> Glycerol + Galactose in the cytosol. Galactosylglycerol Galactohydrolase (EC 3.2.1.22), encoded by msa:Mycsm_05489.
- Melibiitol + H2O <-> Sorbitol + Galactose in the cytosol. Melibiitol Galactohydrolase (EC 3.2.1.22), encoded by msa:Mycsm_05489.
- Epimelibiose + H2O <-> D-Mannose + Galactose in the cytosol. Epimelibiose Galactohydrolase (EC 3.2.1.22), encoded by msa:Mycsm_05489.
- Galactinol + H2O <-> Galactose + L-Inositol in the cytosol. 3-O-Alpha-D-Galactosyl-1D-Myo-Inositol Galactohydrolase (EC 3.2.1.22), encoded by msa:Mycsm_05489.